Fructose and mannose metabolism in Rothia dentocariosa ATCC 17931
Subsystem of 762948.4 (emmamglass/PATHGENN), a genome-scale metabolic model of Rothia dentocariosa ATCC 17931. It holds 13 reactions and 18 genes.
The model file names no subsystems; reactions are grouped by the subsystem or pathway that their identifiers have in BiGG, VMH, KEGG or MetaCyc, so a group may be only a fragment of its pathway.
The model names genes by KEGG entries, such as rdn:HMPREF0733_12100. These are probably homologs, not this organism's own genes.

reaction | equation | compartment | EC | gene rule | PMID
D-Allose-6-Phosphate Aldose-Ketose-Isomerase | D-Allose 6-phosphate <=> Allulose 6-phosphate | cytosol | 5.3.1.- | rdn:HMPREF0733_12100 | -
beta-D-Fructan fructohydrolase | Levan + H2O <=> D-Fructose | cytosol | 3.2.1.80 | marf:CJ739_2575 | -
D-Glucitol:NAD+ 2-oxidoreductase | Sorbitol + NAD <=> NADH + H+ + D-Fructose | cytosol | 1.1.1.124, 1.1.1.138, 1.1.1.14 | rdn:HMPREF0733_11304 | -
ATP:D-fructose 6-phosphotransferase | ATP + D-Fructose <=> ADP + H+ + 6-O-phosphonato-beta-D-fructofuranose | cytosol | 2.7.1.1, 2.7.1.4 | rdn:HMPREF0733_10821 | -
Diphosphate:Beta-D-Fructose-6-Phosphate 1-Phosphotransferase | PPi + 6-O-phosphonato-beta-D-fructofuranose <=> Phosphate + H+ + 1,6-di-O-phosphonato-beta-D-fructofuranose | cytosol | 2.7.1.90 | rdn:HMPREF0733_10351 | -
D-mannose-6-phosphate aldose-ketose-isomerase | D-mannose-6-phosphate <=> 6-O-phosphonato-beta-D-fructofuranose | cytosol | 5.3.1.8 | rdn:HMPREF0733_11253 | -
Protein-N(pai)-phosphohistidine:sugar N(pai)-phosphotransferase | D-Fructose + Protein N-pros-phosphohistidine <=> D-fructose-1-phosphate + Protein histidine | cytosol | 2.7.1.69 | rdn:HMPREF0733_10581 | -
Fructose-1-Phosphate Kinase | D-fructose-1-phosphate + ATP <=> ADP + H+ + D-fructose-1,6-bisphosphate | cytosol | 2.7.1.56 | rdn:HMPREF0733_10582 | -
D-Fructose 1-phosphate D-glyceraldehyde-3-phosphate-lyase | D-fructose-1-phosphate <=> Glycerone-phosphate + D-Glyceraldehyde | cytosol | 4.1.2.13 | rdn:HMPREF0733_10798 | -
Protein-N(pai)-phosphohistidine:sugar N(pai)-phosphotransferase | beta-D-Mannose + Protein N-pros-phosphohistidine <=> D-mannose-6-phosphate + Protein histidine | cytosol | 2.7.1.69 | rdn:HMPREF0733_10872 or lzh:D1B17_12095 or rdn:HMPREF0733_10874 or rdn:HMPREF0733_10873 | -
D-Mannose 6-phosphate 1,6-phosphomutase | D-Mannose1-phosphate <=> D-mannose-6-phosphate | cytosol | 5.4.2.8 | rdn:HMPREF0733_11252 | -
Protein-N(pai)-phosphohistidine:sugar N(pai)-phosphotransferase | D-Mannitol + Protein N-pros-phosphohistidine <=> 1-O-phosphonato-D-mannitol + Protein histidine | cytosol | 2.7.1.69 | dat:HRM2_08670 | -
Mannose-1-Phosphate Guanylyltransferase | GTP + D-Mannose1-phosphate => PPi + GDP-mannose | cytosol | 2.7.7.13 | ful:C4N20_04100 or rdn:HMPREF0733_11358 or pswu:SY83_08990 | -